Fructose and mannose metabolism in Micrococcus luteus SK58
Subsystem of AGORA2 Micrococcus luteus SK58, a genome-scale metabolic model of Micrococcus luteus SK58, version 2.01. It holds 6 reactions and 6 genes.
Reactions are grouped by the subsystem they have in other AGORA2 strains.

reaction | equation | compartment | EC | gene rule | PMID
D-Fructose 1-Phosphate D-Glyceraldehyde-3-Phosphate-Lyase | D-Fructose 1-phosphate <-> Dihydroxyacetone phosphate + D-Glyceraldehyde | cytoplasm | 4.1.2.13 | HMPREF0569_RS05965 | -
Hexokinase (D-Mannose:ATP) | ATP + D-Mannose -> ADP + H+ + D-Mannose 6-phosphate | cytoplasm | 2.7.1.1, 2.7.1.7 | - | -
Mannose-6-Phosphate Isomerase | D-Mannose 6-phosphate <-> D-Fructose 6-phosphate | cytoplasm | 5.3.1.8 | HMPREF0569_RS02060 | -
Phosphomannomutase | D-Mannose 1-phosphate <-> D-Mannose 6-phosphate | cytoplasm | 5.4.2.8 | HMPREF0569_RS11255 or HMPREF0569_RS01765 | -
Hexokinase (D-Fructose:ATP) | ATP + D-Fructose -> ADP + D-Fructose 6-phosphate + H+ | cytoplasm | 2.7.1.1, 2.7.1.4 | HMPREF0569_RS11755 | -
Mannose-1-Phosphate Guanylyltransferase (GDP) | GDP + H+ + D-Mannose 1-phosphate -> GDP-alpha-D-mannose(2-) + phosphate | cytoplasm | 2.7.7.22 | HMPREF0569_RS07050 | -

Genes: HMPREF0569_RS05965, HMPREF0569_RS11755, HMPREF0569_RS07050, HMPREF0569_RS02060, HMPREF0569_RS11255, HMPREF0569_RS01765